Alanine and aspartate metabolism in Bacteroides sp HPS0048
Subsystem of AGORA2 Bacteroides sp HPS0048, a genome-scale metabolic model of Bacteroides sp HPS0048, version 2.01. It holds 10 reactions and 12 genes.

reaction | equation | compartment | EC | gene rule | PMID
Alanine dehydrogenase (EC 1.4.1.1) | L-alanine + H2O + NAD+ ⇌ H+ + NADH + Ammonium + Pyruvate | cytosol | 1.4.1.1 | HMPREF1214_RS16605 | -
Alanine Racemase | L-alanine ⇌ D-alanine | cytosol | 5.1.1.1 | HMPREF1214_RS06530 | -
D-alanine--D-alanine ligase (EC 6.3.2.4) | 2 D-alanine + ATP → ADP + D-Alanyl-D-alanine + H+ + phosphate | cytosol | 6.3.2.4 | - | -
Argininosuccinate Lyase | N(omega)-(L-Arginino)succinate ⇌ L-arginine + Fumarate | cytosol | 4.3.2.1 | HMPREF1214_RS04815 | -
Argininosuccinate Synthase | L-aspartate + ATP + L-citrulline → AMP + N(omega)-(L-Arginino)succinate + H+ + Diphosphate | cytosol | 6.3.4.5 | HMPREF1214_RS05010 | -
Asparagine Synthase (Glutamine-Hydrolysing) | L-aspartate + ATP + L-glutamine + H2O → AMP + L-asparagine + L-glutamate + H+ + Diphosphate | cytosol | 6.3.5.4 | HMPREF1214_RS13885 | -
L-Asparagine Amidohydrolase / Cyanoamino Acid Metabolism / Nitrogen Metabolism Ec:3.5.1.1 Ec:3.5.1.38 | L-asparagine + H2O → L-aspartate + Ammonium | cytosol | 3.5.1.38 | HMPREF1214_RS00555 | -
asparagine synthetase | L-aspartate + ATP + Ammonium → AMP + L-asparagine + H+ + Diphosphate | cytosol | 6.3.1.1 | HMPREF1214_RS22325 | -
L-aspartase | L-aspartate → Fumarate + Ammonium | cytosol | 4.3.1.1 | HMPREF1214_RS00545 | -
Aspartate Transaminase | 2-Oxoglutarate + L-aspartate ⇌ L-glutamate + Oxaloacetate | cytosol | 2.6.1.1 | HMPREF1214_RS22640 or HMPREF1214_RS05595 or HMPREF1214_RS17030 or HMPREF1214_RS12215 | -

Genes: HMPREF1214_RS16605, HMPREF1214_RS06530, HMPREF1214_RS04815, HMPREF1214_RS05010, HMPREF1214_RS13885, HMPREF1214_RS22325, HMPREF1214_RS00545, HMPREF1214_RS22640, HMPREF1214_RS05595, HMPREF1214_RS17030, HMPREF1214_RS12215, HMPREF1214_RS00555